Methionine and cysteine metabolism in Escherichia coli O104 H4 str H112180282
Subsystem of AGORA2 Escherichia coli O104 H4 str H112180282, a genome-scale metabolic model of Escherichia coli O104 H4 str H112180282, version 2.01. It holds 30 reactions and 42 genes.

- L-homoserine + Succinyl-CoA → CoA + O-Succinyl-L-homoserine in the cytosol. homoserine O-succinyltransferase (EC 2.3.1.46), encoded by 1038927.6.4567.peg.
- L-cysteine + O-Succinyl-L-homoserine ⇌ L-cystathionine + H+ + Succinate in the cytosol. O-succinylhomoserine lyase reversible (EC 4.2.99.9), encoded by WP_001297633.1 or I1C_RS0124670.
- L-cystathionine + H2O → L-homocysteine + Ammonium + Pyruvate in the cytosol. cystathionine b-lyase (EC 4.4.1.8), encoded by 1038927.6.2749_18.peg.
- S-Adenosyl-L-homocysteine + H2O ⇌ Adenosine + L-homocysteine in the cytosol. Adenosylhomocysteinase (EC 3.3.1.1), encoded by WP_001007142.1.
- L-homocysteine + L-serine → L-cystathionine + H2O in the cytosol. Cystathionine Beta-Synthase (EC 4.2.1.22), encoded by 1038927.6.5152_7.peg or 1038927.6.5159_5.peg.
- 5-Methyltetrahydrofolate + L-homocysteine → H+ + L-methionine + 5,6,7,8-Tetrahydrofolate in the cytosol. Methionine Synthase (EC 2.1.1.13), encoded by 1038927.6.4561.peg.
- ATP + H2O + L-methionine → S-Adenosyl-L-methionine + phosphate + Diphosphate in the cytosol. Methionine Adenosyltransferase (EC 2.5.1.6), encoded by I1C_RS0118695 or I1C_RS1000000130725.
- 5 Methyltetrahydropteroyltri L glutamate + S-Adenosyl-L-homocysteine + H+ ⇌ S-Adenosyl-L-methionine + Tetrahydropteroyltri L glutamate in the cytosol. Methyltransferase (EC 2.1.1.-), encoded by I1C_RS0124090 or WP_000153961.1.
- S-Adenosyl-L-methionine + (S)-Coclaurine ⇌ S-Adenosyl-L-homocysteine + H+ + (S)-N-Methylcoclaurine in the cytosol. S-adenosyl-L-methionine:(S)-coclaurine-N-methyltransferase, encoded by WP_001286556.1 or I1C_RS0110455.
- S-Adenosyl-L-homocysteine + H2O ⇌ Adenine + S-Ribosyl-L-homocysteine in the cytosol. S-adenosylhomocysteine nucleosidase reversible (EC 3.2.2.9), encoded by I1C_RS0102380 and I1C_RS0102380.
- S-Ribosyl-L-homocysteine → 4,5-dihydroxy-2,3-pentanedione + L-homocysteine in the cytosol. S-ribosylhomocysteine cleavage enzyme (EC 4.4.1.21), encoded by WP_001130210.1 or I1C_RS0117305.
- 5 Methyltetrahydropteroyltri L glutamate + L-homocysteine → L-methionine + Tetrahydropteroyltri L glutamate in the cytosol. 5 methyltetrahydropteroyltriglutamate homocysteine S methyltransferase (EC 2.1.1.14), encoded by 1038927.6.4371_18.peg.
- H2O + L-methionine → 2-Oxobutanoate + Methanethiol + Ammonium in the cytosol. methionine g lyase (EC 4.4.1.11), encoded by I1C_RS0113360.
- H2O + O-Succinyl-L-homoserine ⇌ 2-Oxobutanoate + H+ + Ammonium + Succinate in the cytosol. O-succinylhomoserine lyase (elimination), reversible (EC 4.2.99.9), encoded by WP_001297633.1 or I1C_RS0124670.
- L-methionine ⇌ 2-Aminobut-2-enoate + Methanethiol in the cytosol. L-methionine methanethiol-lyase, encoded by I1C_RS0113360.
- L-Methionine Sulfoxide + Reduced thioredoxin ⇌ H2O + L-methionine + Oxidized thioredoxin in the cytosol. L-methionine-S-oxide reductase, reversible (EC 1.8.4.13, 1.8.4.14), encoded by I1C_RS0100610.
- O-Acetyl-L-serine + Reduced thioredoxin + thiosulfate(2-) ⇌ Acetate + L-cysteine + H+ + Sulfite + Oxidized thioredoxin in the cytosol. cysteine synthase (Thiosulfate) (EC 2.5.1.47), encoded by I1C_RS0116080.
- L-cysteine + H2O → Hydrogen sulfide + Ammonium + Pyruvate in the cytosol. Cysteine Desulfhydrase (EC 4.4.1.1), encoded by WP_001315867.1 or I1C_RS0119525.
- O-Acetyl-L-serine + Hydrogen sulfide → Acetate + L-cysteine + H+ in the cytosol. cysteine synthase (EC 2.5.1.47), encoded by 1038927.6.5152_7.peg or 1038927.6.5159_5.peg.
- 2-Oxoglutarate + L-cysteine ⇌ L-glutamate + 3-mercaptopyruvate in the cytosol. Cysteine Transaminase (EC 2.6.1.1, 2.6.1.3), encoded by WP_000612044.1.
- 2-keto-4-methylthiobutyrate + L-glutamate → 2-Oxoglutarate + L-methionine in the cytosol. 2-keto-4-methylthiobutyrate transamination (EC 2.6.1.5, 2.6.1.57), encoded by I1C_RS0104570.
- 3-mercaptopyruvate + Sulfite → Pyruvate + thiosulfate(2-) in the cytosol. 3-Mercaptopyruvate:Cyanide Sulfurtransferase (EC 2.8.1.2), encoded by I1C_RS0105700 or WP_000951213.1.
- 3-Sulfolactate ⇌ H+ + Pyruvate + Sulfite in the cytosol. 3-sulfolactate bisulfite-lyase, encoded by WP_001237796.1 or I1C_RS0111395.
- 3-Mercaptolactate + NAD+ ⇌ H+ + 3-mercaptopyruvate + NADH in the cytosol. 3-Mercaptolactate:NAD+ Oxidoreductase (EC 1.1.1.27), encoded by I1C_RS0122670.
- hydrogen cyanide + 3-mercaptopyruvate → H+ + Pyruvate + thiocyanate in the cytosol. 3-Mercaptopyruvate Sulfurtransferase (EC 2.8.1.2), encoded by WP_000951213.1 or I1C_RS0105700.
- O-Acetyl-L-homoserine + L-cysteine → Acetate + L-cystathionine + H+ in the cytosol. O-Acetyl-L-homoserine succinate-lyase (adding cysteine) (EC 2.5.1.48), encoded by 1038927.6.4888.peg.
- 3 S-Adenosyl-L-methionine ⇌ 3 5-Methylthioadenosine + 4 H+ + Nicotianamine in the cytosol. S-adenosyl-L-methionine:S-adenosyl-L-methionine 3-amino-3-carboxypropyltransferase, encoded by I1C_RS0116080.
- Phosphoadenosine phosphosulfate + Reduced thioredoxin → 2 H+ + adenosine 3,5-bismonophosphate(4-) + Sulfite + Oxidized thioredoxin in the cytosol. RE3009C, encoded by (I1C_RS0117720 and unknown gene) or (WP_000213043.1 or WP_000526492.1).
- Acetyl-CoA + L-serine → O-Acetyl-L-serine + CoA in the cytosol. Serine acetyltransferase (EC 2.3.1.30), encoded by 1038927.6.1280_1.peg or 1038927.6.2487_4.peg or 1038927.6.3179_1.peg.
- L-serine → Ammonium + Pyruvate in the cytosol. L-Serine Ammonia-Lyase Ec:4.3.1.17, encoded by WP_000624298.1 or WP_000622115.1 or ((I1C_RS0120050 or I1C_RS0117900 or I1C_RS0112495) and (I1C_RS0112495 or I1C_RS0117900 or I1C_RS0120050)).